Streptococcus_2 (cgj-tang/MAMBO_MCMC_run): Purine metabolism
Organism: an organism or community that the file does not name
53 reactions and 32 genes.
The model file names no subsystems; reactions are grouped by the subsystem or pathway that their identifiers have in BiGG, VMH, KEGG or MetaCyc, so a group may be only a fragment of its pathway.

reaction | equation | compartment | EC | gene rule | PMID
rxn05232_c0: Ribonucleotide reductase: ATP | ATP + trdrd => H2O + dATP + trdox | cytosol_0 | 1.17.4.2 | kb|g.2607.peg.638 | -
rxn00839_c0: ATP:nucleoside-diphosphate phosphatransferase | ATP + dADP <=> ADP + dATP | cytosol_0 | 2.7.4.6 | kb|g.2607.peg.1706 | -
rxn00303_c0: ATP:GTP 3'-pyrophosphotransferase | ATP + GTP <=> AMP + Guanosine 5'-triphosphate,3'-diphosphate | cytosol_0 | 2.7.6.5 | (kb|g.2607.peg.944) or ((kb|g.2607.peg.751) or (kb|g.2607.peg.1622)) | -
rxn05231_c0: Ribonucleotide reductase: ADP | ADP + trdrd => H2O + dADP + trdox | cytosol_0 | 1.17.4.1 | (kb|g.2607.peg.1635) and unknown gene and (kb|g.2607.peg.1165) | -
rxn01127_c0: ATP:AMP phosphotransferase | ATP + dAMP <=> ADP + dADP | cytosol_0 | 2.7.4.11, 2.7.4.3 | kb|g.2607.peg.625 | -
rxn01507_c0: 2'-Deoxyadenosine 5'-monophosphate phosphohydrolase | H2O + dAMP => Phosphate + H+ + Deoxyadenosine | cytosol_0 | 3.1.3.5 | kb|g.2607.peg.11 | -
rxn01858_c0: Deoxyadenosine aminohydrolase | H2O + H+ + Deoxyadenosine => NH3 + Deoxyinosine | cytosol_0 | 3.5.4.4 | kb|g.2607.peg.104 | -
rxn01985_c0: Deoxyinosine:orthophosphate ribosyltransferase | Phosphate + H+ + Deoxyinosine <=> HYXN + deoxyribose-1-phosphate | cytosol_0 | 2.4.2.1, 2.4.2.4 | (kb|g.2607.peg.1755) or (kb|g.2607.peg.1203) | -
rxn00836_c0: IMP:pyrophosphate phosphoribosyltransferase | PRPP + HYXN => PPi + IMP | cytosol_0 | 2.4.2.8 | kb|g.2607.peg.1363 | -
rxn00832_c0: IMP 1,2-hydrolase (decyclizing) | H2O + IMP <=> FAICAR | cytosol_0 | 2.1.2.3, 3.5.4.10 | (kb|g.2607.peg.1881) and (kb|g.2607.peg.1881) | -
rxn03137_c0: 10-Formyltetrahydrofolate:5'-phosphoribosyl-5-amino-4- | 10-Formyltetrahydrofolate + AICAR <=> Tetrahydrofolate + FAICAR | cytosol_0 | 2.1.2.3 | (kb|g.2607.peg.1881) and (kb|g.2607.peg.1881) | -
rxn03004_c0: 10-Formyltetrahydrofolate:5'-phosphoribosylglycinamide | 10-Formyltetrahydrofolate + GAR <=> H+ + Tetrahydrofolate + N-Formyl-GAR | cytosol_0 | 2.1.2.2 | kb|g.2607.peg.1744 | -
rxn03084_c0: 5'-Phosphoribosylformylglycinamide:L-glutamine amido-ligase | H2O + ATP + L-Glutamine + N-Formyl-GAR => ADP + Phosphate + L-Glutamate + H+ + 5'-Phosphoribosylformylglycinamidine | cytosol_0 | 6.3.5.3 | unknown gene and (kb|g.2607.peg.1443) and (kb|g.2607.peg.1443) | -
rxn02937_c0: 2-(Formamido)-N1-(5-phosphoribosyl)acetamidine cyclo-ligase | ATP + 5'-Phosphoribosylformylglycinamidine <=> ADP + Phosphate + H+ + AIR | cytosol_0 | 6.3.3.1 | kb|g.2607.peg.1179 | -
rxn00834_c0: IMP:NAD+ oxidoreductase | H2O + NAD + IMP <=> NADH + H+ + XMP | cytosol_0 | 1.1.1.205 | kb|g.2607.peg.1752 | -
rxn00917_c0: Xanthosine-5'-phosphate:L-glutamine amido-ligase (AMP-forming) | H2O + ATP + L-Glutamine + XMP => PPi + AMP + L-Glutamate + H+ + GMP | cytosol_0 | 6.3.5.2 | kb|g.2607.peg.1676 | -
rxn00239_c0: ATP:(d)GMP phosphotransferase | ATP + GMP <=> ADP + GDP | cytosol_0 | 2.7.4.8 | kb|g.2607.peg.1602 | -
rxn00913_c0: Guanosine 5'-monophosphate phosphohydrolase | H2O + GMP => Phosphate + H+ + Guanosine | cytosol_0 | 3.1.3.5 | kb|g.2607.peg.11 | -
rxn01548_c0: guanosine:orthophosphate ribosyltransferase | Phosphate + H+ + Guanosine <=> Guanine + Ribose 1-phosphate | cytosol_0 | 2.4.2.1, 2.4.2.15 | (kb|g.2607.peg.1755) or (kb|g.2607.peg.1203) | -
rxn01446_c0: Deoxyguanosine:orthophosphate ribosyltransferase | Phosphate + H+ + Deoxyguanosine <=> Guanine + deoxyribose-1-phosphate | cytosol_0 | 2.4.2.1, 2.4.2.4 | (kb|g.2607.peg.1755) or (kb|g.2607.peg.1203) | -
rxn00915_c0: GMP:pyrophosphate phosphoribosyltransferase | PRPP + Guanine => PPi + GMP | cytosol_0 | 2.4.2.22, 2.4.2.7, 2.4.2.8 | kb|g.2607.peg.1363 | -
rxn01859_c0: Deoxyadenosine:orthophosphate ribosyltransferase | Phosphate + H+ + Deoxyadenosine <=> Adenine + deoxyribose-1-phosphate | cytosol_0 | 2.4.2.1 | (kb|g.2607.peg.1755) or (kb|g.2607.peg.1203) | -
rxn01138_c0: Adenosine:orthophosphate ribosyltransferase | Phosphate + H+ + Adenosine <=> Adenine + Ribose 1-phosphate | cytosol_0 | 2.4.2.1 | (kb|g.2607.peg.1755) or (kb|g.2607.peg.1203) | -
rxn00139_c0: AMP:pyrophosphate phosphoribosyltransferase | PRPP + Adenine => PPi + AMP | cytosol_0 | 2.4.2.7, 2.4.2.8 | kb|g.2607.peg.1742 | -
rxn01649_c0: Xanthosine:orthophosphate ribosyltransferase | Phosphate + H+ + Xanthosine <=> XAN + Ribose 1-phosphate | cytosol_0 | 2.4.2.-, 2.4.2.1 | (kb|g.2607.peg.1755) or (kb|g.2607.peg.1203) | -
rxn01544_c0: XMP:pyrophosphate phosphoribosyltransferase | PRPP + XAN => PPi + XMP | cytosol_0 | 2.4.2.22, 2.4.2.8 | (kb|g.2607.peg.1363) or (kb|g.2607.peg.374) | -
rxn01961_c0: Xanthosine 5'-phosphate phosphohydrolase | H2O + XMP => Phosphate + H+ + Xanthosine | cytosol_0 | 3.1.3.5 | kb|g.2607.peg.11 | -
rxn01358_c0: inosine:orthophosphate ribosyltransferase | Phosphate + H+ + Inosine <=> HYXN + Ribose 1-phosphate | cytosol_0 | 2.4.2.1, 2.4.2.15 | (kb|g.2607.peg.1755) or (kb|g.2607.peg.1203) | -
rxn00838_c0: IMP:L-aspartate ligase (GDP-forming) | GTP + L-Aspartate + IMP <=> Phosphate + GDP + 2 H+ + Adenylosuccinate | cytosol_0 | 6.3.4.4 | kb|g.2607.peg.469 | -
rxn00800_c0: N6-(1,2-Dicarboxyethyl)AMP AMP-lyase | Adenylosuccinate <=> AMP + Fumarate | cytosol_0 | 4.3.2.2 | kb|g.2607.peg.1093 | -
rxn03136_c0: 1-(5'-Phosphoribosyl)-5-amino-4-(N-succinocarboxamide)-imidazole | SAICAR <=> Fumarate + AICAR | cytosol_0 | 4.3.2.2 | kb|g.2607.peg.1093 | -
rxn00831_c0: Inosine 5'-monophosphate phosphohydrolase | H2O + IMP => Phosphate + H+ + Inosine | cytosol_0 | 3.1.3.5, 3.1.3.99 | kb|g.2607.peg.11 | -
rxn01137_c0: Adenosine aminohydrolase | H2O + H+ + Adenosine <=> NH3 + Inosine | cytosol_0 | 3.5.4.4 | kb|g.2607.peg.104 | -
rxn02521_c0: 2',3'-Cyclic AMP 3'-nucleotidohydrolase | H2O + 2',3'-Cyclic AMP => 3'-AMP | cytosol_0 | 3.1.4.16 | kb|g.2607.peg.700 | -
rxn03147_c0: 1-(5-Phosphoribosyl)-5-amino-4-carboxyimidazole:L-aspartate ligase | ATP + L-Aspartate + 5'-Phosphoribosyl-4-carboxy-5-aminoimidazole => ADP + Phosphate + 2 H+ + SAICAR | cytosol_0 | 6.3.2.6 | kb|g.2607.peg.1200 | -
rxn00775_c0: ADPribose ribophosphohydrolase | H2O + ADPribose => AMP + ribose-5-phosphate | cytosol_0 | 3.6.1.-, 3.6.1.13, 3.6.1.21 | kb|g.2607.peg.791 | -
rxn00515_c0: ATP:nucleoside-diphosphate phosphatransferase | ATP + IDP <=> ADP + ITP | cytosol_0 | 2.7.4.6 | kb|g.2607.peg.1706 | -
rxn03483_c0: 2',3'-Cyclic GMP 3'-nucleotidohydrolase | H2O + 2',3'-Cyclic GMP => Gp | cytosol_0 | 3.1.4.16 | kb|g.2607.peg.700 | -
rxn05234_c0: Ribonucleotide reductase: GTP | GTP + trdrd => H2O + dGTP + trdox | cytosol_0 | 1.17.4.2 | kb|g.2607.peg.638 | -
rxn01353_c0: ATP:nucleoside-diphosphate phosphatransferase | ATP + dGDP <=> ADP + dGTP | cytosol_0 | 2.7.4.6 | kb|g.2607.peg.1706 | -
rxn00790_c0: 5-Phosphoribosylamine:pyrophosphate phosphoribosyltransferase | H2O + L-Glutamine + PRPP => PPi + L-Glutamate + 5-Phosphoribosylamine | cytosol_0 | 2.4.2.14 | kb|g.2607.peg.1445 | -
rxn02895_c0: 5-Phospho-D-ribosylamine:glycine ligase (ADP-forming) | ATP + Glycine + 5-Phosphoribosylamine => ADP + Phosphate + H+ + GAR | cytosol_0 | 6.3.4.13 | kb|g.2607.peg.1525 | -
rxn00097_c0: ATP:AMP phosphotransferase | ATP + AMP <=> 2 ADP | cytosol_0 | 2.7.4.3 | kb|g.2607.peg.625 | -
rxn02938_c0: 1-(5-Phospho-D-ribosyl)-5-amino-4-imidazolecarboxylate carboxy-lyase | H+ + 5'-Phosphoribosyl-4-carboxy-5-aminoimidazole => CO2 + AIR | cytosol_0 | 4.1.1.21 | (kb|g.2607.peg.1712) or (kb|g.2607.peg.1882) | -
rxn05233_c0: Ribonucleotide reductase: GDP | GDP + trdrd => H2O + dGDP + trdox | cytosol_0 | 1.17.4.1 | (kb|g.2607.peg.1635) and unknown gene and (kb|g.2607.peg.1165) | -
rxn01509_c0: ATP:(d)GMP phosphotransferase | ATP + dGMP <=> ADP + dGDP | cytosol_0 | 2.7.4.12, 2.7.4.8 | kb|g.2607.peg.1602 | -
rxn00065_c0: ATP pyrophosphate-lyase (cyclizing) | ATP => PPi + cAMP | cytosol_0 | 4.6.1.1 | kb|g.2607.peg.1189 | -
rxn01445_c0: 2'-Deoxyguanosine 5'-monophosphate phosphohydrolase | H2O + dGMP => Phosphate + H+ + Deoxyguanosine | cytosol_0 | 3.1.3.5 | kb|g.2607.peg.11 | -
rxn00132_c0: Adenosine 5'-monophosphate phosphohydrolase | H2O + AMP => Phosphate + H+ + Adenosine | cytosol_0 | 3.1.3.5 | kb|g.2607.peg.11 | -
rxn00237_c0: ATP:nucleoside-diphosphate phosphatransferase | ATP + GDP <=> ADP + GTP | cytosol_0 | 2.7.4.6 | kb|g.2607.peg.1706 | -
rxn00062_c0: ATP phosphohydrolase (protein-secreting) | H2O + ATP => ADP + Phosphate + H+ | cytosol_0 | 3.6.1.15, 3.6.1.3, 3.6.1.5 | unknown gene | -
rxn04457_c0: rxn04457 | H+ + 5-Hydroxy-2-oxo-4-ureido-2,5-dihydro-1H-imidazole-5-carboxylate => CO2 + (R)-Allantoin | cytosol_0 | - | unknown gene | -
rxn04456_c0: rxn04456 | H+ + 5-Hydroxy-2-oxo-4-ureido-2,5-dihydro-1H-imidazole-5-carboxylate => CO2 + Allantoin | cytosol_0 | 4.1.1.- | unknown gene | -